One subsystem of HepG2 (SysBioChalmers/EnzymeConstrained_humanModels), a genome-scale metabolic model of an organism or community that the file does not name: 57 reactions and 3 genes.

1. HMR_2591, EC 2.3.1.21
   CoA + O-acetylcarnitine <=> acetyl-CoA + L-carnitine  (cytosol)
   Genes: CPT1A or CPT1C or CPT1B

2. HMR_0159, EC 2.3.1.21
   butyryl-CoA + L-carnitine <=> CoA + O-butanoylcarnitine  (cytosol)
   Genes: CPT1A or CPT1C or CPT1B

3. HMR_2594, EC 2.3.1.21
   CoA + O-propanoylcarnitine <=> L-carnitine + propanoyl-CoA  (cytosol)
   Genes: CPT1A or CPT1C or CPT1B

4. HMR_2599, EC 2.3.1.21
   CoA + malonyl-carnitin <=> L-carnitine + malonyl-CoA  (cytosol)
   Genes: CPT1A or CPT1C or CPT1B

5. Carnitine O-Palmitoyltransferase, EC 2.3.1.21
   CoA + dodecanoylcarnitine <=> lauroyl-CoA + L-carnitine  (cytosol)
   Genes: CPT1A or CPT1C or CPT1B

6. HMR_2605, EC 2.3.1.21
   CoA + tridecanoylcarnitine <=> L-carnitine + tridecanoyl-CoA  (cytosol)
   Genes: CPT1A or CPT1C or CPT1B

7. Carnitine O-Palmitoyltransferase, EC 2.3.1.21
   CoA + tetradecanoylcarnitine <=> L-carnitine + myristoyl-CoA  (cytosol)
   Genes: CPT1A or CPT1C or CPT1B

8. Carnitine O-Palmitoyltransferase, EC 2.3.1.21
   (9E)-tetradecenoyl-CoA + L-carnitine <=> CoA + tetradecenoylcarnitine(5)  (cytosol)
   Genes: CPT1A or CPT1C or CPT1B

9. HMR_2614, EC 2.3.1.21
   (7Z)-tetradecenoyl-CoA + L-carnitine <=> CoA + tetradecenoylcarnitine(7)  (cytosol)
   Genes: CPT1A or CPT1C or CPT1B

10. Carnitine O-Palmitoyltransferase, EC 2.3.1.21
   5-tetradecenoyl-CoA + L-carnitine <=> CoA + tetradecenoylcarnitine(9)  (cytosol)
   Genes: CPT1A or CPT1C or CPT1B

11. HMR_2623, EC 2.3.1.21
   CoA + pentadecanoylcarnitine <=> L-carnitine + pentadecanoyl-CoA  (cytosol)
   Genes: CPT1A or CPT1C or CPT1B

12. HMR_2626, EC 2.3.1.21
   CoA + L-palmitoylcarnitine <=> L-carnitine + palmitoyl-CoA  (cytosol)
   Genes: CPT1A or CPT1C or CPT1B

13. Carnitine O-Palmitoyltransferase, EC 2.3.1.21
   7-hexadecenoyl-CoA + L-carnitine <=> CoA + hexadecenoylcarnitine(9)  (cytosol)
   Genes: CPT1A or CPT1C or CPT1B

14. HMR_2636, EC 2.3.1.21
   CoA + palmitoleoyl-carnitine <=> L-carnitine + palmitoleoyl-CoA  (cytosol)
   Genes: CPT1A or CPT1C or CPT1B

15. HMR_2642, EC 2.3.1.21
   CoA + heptadecanoylcarnitine <=> heptadecanoyl-CoA + L-carnitine  (cytosol)
   Genes: CPT1A or CPT1C or CPT1B

16. Carnitine O-Palmitoyltransferase, EC 2.3.1.21
   (10Z)-heptadecenoyl-CoA + L-carnitine <=> CoA + heptadecenoylcarnitine(7)  (cytosol)
   Genes: CPT1A or CPT1C or CPT1B

17. Carnitine O-Palmitoyltransferase, EC 2.3.1.21
   9-heptadecenoyl-CoA + L-carnitine <=> CoA + heptadecenoylcarnitine(8)  (cytosol)
   Genes: CPT1A or CPT1C or CPT1B

18. HMR_2654, EC 2.3.1.21
   CoA + stearoylcarnitine <=> L-carnitine + stearoyl-CoA  (cytosol)
   Genes: CPT1A or CPT1C or CPT1B

19. Carnitine O-Palmitoyltransferase, EC 2.3.1.21
   (13Z)-octadecenoyl-CoA + L-carnitine <=> CoA + octadecenoylcarnitine(5)  (cytosol)
   Genes: CPT1A or CPT1C or CPT1B

20. HMR_2660, EC 2.3.1.21
   CoA + octadecenoylcarnitine(7) <=> cis-vaccenoyl-CoA + L-carnitine  (cytosol)
   Genes: CPT1A or CPT1C or CPT1B

21. HMR_2663, EC 2.3.1.21
   CoA + L-oleoylcarnitine <=> L-carnitine + oleoyl-CoA  (cytosol)
   Genes: CPT1A or CPT1C or CPT1B

22. Carnitine O-Palmitoyltransferase, EC 2.3.1.21
   (9E)-octadecenoyl-CoA + L-carnitine <=> (9E)-octadecenoylcarnitine + CoA  (cytosol)
   Genes: CPT1A or CPT1C or CPT1B

23. Carnitine O-Palmitoyltransferase, EC 2.3.1.21
   (7Z)-octadecenoyl-CoA + L-carnitine <=> CoA + octadecenoylcarnitine(11)  (cytosol)
   Genes: CPT1A or CPT1C or CPT1B

24. HMR_2672, EC 2.3.1.21
   (6Z,9Z)-octadecadienoyl-CoA + L-carnitine <=> (6Z,9Z)-octadecadienoylcarnitine + CoA  (cytosol)
   Genes: CPT1A or CPT1C or CPT1B

25. Carnitine O-Palmitoyltransferase, EC 2.3.1.21
   CoA + nonadecanoylcarnitine <=> L-carnitine + nonadecanoyl-CoA  (cytosol)
   Genes: CPT1A or CPT1C or CPT1B

26. HMR_2678, EC 2.3.1.21
   CoA + eicosanoylcarnitine <=> eicosanoyl-CoA + L-carnitine  (cytosol)
   Genes: CPT1A or CPT1C or CPT1B

27. Carnitine O-Palmitoyltransferase, EC 2.3.1.21
   (13Z)-eicosenoyl-CoA + L-carnitine <=> CoA + eicosenoylcarnitine(7)  (cytosol)
   Genes: CPT1A or CPT1C or CPT1B

28. Carnitine O-Palmitoyltransferase, EC 2.3.1.21
   (11Z)-eicosenoyl-CoA + L-carnitine <=> CoA + eicosenoylcarnitine(9)  (cytosol)
   Genes: CPT1A or CPT1C or CPT1B

29. Carnitine O-Palmitoyltransferase, EC 2.3.1.21
   9-eicosenoyl-CoA + L-carnitine <=> CoA + eicosenoylcarnitine(11)  (cytosol)
   Genes: CPT1A or CPT1C or CPT1B

30. Carnitine O-Palmitoyltransferase, EC 2.3.1.21
   (8Z,11Z)-eicosadienoyl-CoA + L-carnitine <=> (8Z,11Z)-eicosadienoylcarnitine + CoA  (cytosol)
   Genes: CPT1A or CPT1C or CPT1B

31. Carnitine O-Palmitoyltransferase, EC 2.3.1.21
   (5Z,8Z,11Z)-eicosatrienoyl-CoA + L-carnitine <=> (5Z,8Z,11Z)-eicosatrienoylcarnitine + CoA  (cytosol)
   Genes: CPT1A or CPT1C or CPT1B

32. Carnitine O-Palmitoyltransferase, EC 2.3.1.21
   CoA + heneicosanoylcarnitine <=> heneicosanoyl-CoA + L-carnitine  (cytosol)
   Genes: CPT1A or CPT1C or CPT1B

33. Carnitine O-Palmitoyltransferase, EC 2.3.1.21
   CoA + docosanoylcarnitine <=> docosanoyl-CoA + L-carnitine  (cytosol)
   Genes: CPT1A or CPT1C or CPT1B

34. Carnitine O-Palmitoyltransferase, EC 2.3.1.21
   (13Z)-docosenoyl-CoA + L-carnitine <=> CoA + docosenoylcarnitine  (cytosol)
   Genes: CPT1A or CPT1C or CPT1B

35. Carnitine O-Palmitoyltransferase, EC 2.3.1.21
   (11Z)-docosenoyl-CoA + L-carnitine <=> CoA + docosenoylcarnitine(11)  (cytosol)
   Genes: CPT1A or CPT1C or CPT1B

36. Carnitine O-Palmitoyltransferase, EC 2.3.1.21
   CoA + octadecatrienoylcarnitine <=> L-carnitine + linolenoyl-CoA  (cytosol)
   Genes: CPT1A or CPT1C or CPT1B

37. HMR_2714, EC 2.3.1.21
   (6Z,9Z,12Z,15Z)-octadecatetraenoyl-CoA + L-carnitine <=> (6Z,9Z,12Z,15Z)-octadecatetraenoylcarnitine + CoA  (cytosol)
   Genes: CPT1A or CPT1C or CPT1B

38. HMR_2717, EC 2.3.1.21
   (8Z,11Z,14Z,17Z)-eicosatetraenoyl-CoA + L-carnitine <=> (8Z,11Z,14Z,17Z)-eicosatetraenoylcarnitine + CoA  (cytosol)
   Genes: CPT1A or CPT1C or CPT1B

39. HMR_2720, EC 2.3.1.21
   (5Z,8Z,11Z,14Z,17Z)-eicosapentaenoyl-CoA + L-carnitine <=> (5Z,8Z,11Z,14Z,17Z)-eicosapentaenoylcarnitine + CoA  (cytosol)
   Genes: CPT1A or CPT1C or CPT1B

40. HMR_2726, EC 2.3.1.21
   (7Z,10Z,13Z,16Z,19Z)-docosapentaenoyl-CoA + L-carnitine <=> (7Z,10Z,13Z,16Z,19Z)-docosapentaenoylcarnitine + CoA  (cytosol)
   Genes: CPT1A or CPT1C or CPT1B

41. HMR_2730, EC 2.3.1.21
   (4Z,7Z,10Z,13Z,16Z,19Z)-docosahexaenoyl-CoA + L-carnitine <=> CoA + docosahexaenoylcarnitine  (cytosol)
   Genes: CPT1A or CPT1C or CPT1B

42. Carnitine O-Palmitoyltransferase, EC 2.3.1.21
   (11Z,14Z,17Z)-eicosatrienoyl-CoA + L-carnitine <=> (11Z,14Z,17Z)-eicosatrienoylcarnitine + CoA  (cytosol)
   Genes: CPT1A or CPT1C or CPT1B

43. Carnitine O-Palmitoyltransferase, EC 2.3.1.21
   13,16,19-docosatrienoyl-CoA + L-carnitine <=> 13,16,19-docosatrienoylcarnitine + CoA  (cytosol)
   Genes: CPT1A or CPT1C or CPT1B

44. Carnitine O-Palmitoyltransferase, EC 2.3.1.21
   10,13,16,19-docosatetraenoyl-CoA + L-carnitine <=> 10,13,16,19-docosatetraenoylcarnitine + CoA  (cytosol)
   Genes: CPT1A or CPT1C or CPT1B

45. HMR_2742, EC 2.3.1.21
   CoA + linoleic-carnitine <=> L-carnitine + linoleoyl-CoA  (cytosol)
   Genes: CPT1A or CPT1C or CPT1B

46. HMR_2746, EC 2.3.1.21
   CoA + gamma-linolenoylcarnitine <=> gamma-linolenoyl-CoA + L-carnitine  (cytosol)
   Genes: CPT1A or CPT1C or CPT1B

47. HMR_2752, EC 2.3.1.21
   CoA + eicosatrienoylcarnitine <=> dihomo-gamma-linolenoyl-CoA + L-carnitine  (cytosol)
   Genes: CPT1A or CPT1C or CPT1B

48. HMR_2755, EC 2.3.1.21
   arachidonyl-carnitine + CoA <=> arachidonyl-CoA + L-carnitine  (cytosol)
   Genes: CPT1A or CPT1C or CPT1B

49. HMR_2759, EC 2.3.1.21
   (7Z,10Z,13Z,16Z)-docosatetraenoyl-CoA + L-carnitine <=> CoA + ocosatetraenoylcarnitine  (cytosol)
   Genes: CPT1A or CPT1C or CPT1B

50. HMR_2762, EC 2.3.1.21
   (4Z,7Z,10Z,13Z,16Z)-docosapentaenoyl-CoA + L-carnitine <=> (4Z,7Z,10Z,13Z,16Z)-docosapentaenoylcarnitine + CoA  (cytosol)
   Genes: CPT1A or CPT1C or CPT1B

51. Carnitine O-Palmitoyltransferase, EC 2.3.1.21
   (11Z,14Z)-eicosadienoyl-CoA + L-carnitine <=> CoA + eicosadienoylcarnitine  (cytosol)
   Genes: CPT1A or CPT1C or CPT1B

52. Carnitine O-Palmitoyltransferase, EC 2.3.1.21
   (13Z,16Z)-docosadienoyl-CoA + L-carnitine <=> (13Z,16Z)-docosadienoylcarnitine + CoA  (cytosol)
   Genes: CPT1A or CPT1C or CPT1B

53. Carnitine O-Palmitoyltransferase, EC 2.3.1.21
   10,13,16-docosatrienoyl-CoA + L-carnitine <=> 10,13,16-docosatrienoylcarnitine + CoA  (cytosol)
   Genes: CPT1A or CPT1C or CPT1B

54. HMR_2877, EC 2.3.1.21
   12,15,18,21-tetracosatetraenoyl-CoA + L-carnitine <=> 12,15,18,21-tetracosatetraenoylcarnitine + CoA  (cytosol)
   Genes: CPT1A or CPT1C or CPT1B

55. HMR_3032, EC 2.3.1.21
   CoA + L-octanoylcarnitine <=> L-carnitine + octanoyl-CoA  (cytosol)
   Genes: CPT1A or CPT1C or CPT1B

56. HMR_3521
   4(R),8-dimethyl-nonanoyl-CoA + L-carnitine <=> 4,8-dimethylnonanoylcarnitine + CoA  (cytosol)

57. HMR_8419
   2(S),6-dimethyl-heptanoyl-CoA + L-carnitine <=> 2,6-dimethylheptanoyl-carnitine + CoA  (cytosol)

Genes: CPT1A, CPT1C, CPT1B

Subsystem: Carnitine shuttle (cytosolic)